One subsystem of AGORA2 Streptococcus agalactiae CCUG 44050, a genome-scale metabolic model of Streptococcus agalactiae CCUG 44050, version 2.01: 16 reactions and 24 genes.

1. ATP:erythritol 4-phosphotransferase
   ATP + Erythritol <-> ADP + D-Erythritol 4-phosphate  (cytosol)
   Genes: SAG0068_RS111505 or glpK

2. Fructose-2, 6-Bisphosphate 2-Phosphatase, EC 3.1.3.46
   beta-D-fructofuranose 2,6-bisphosphate(4-) + Water -> D-Fructose 6-phosphate + hydrogenphosphate  (cytosol)
   Genes: SAG0068_RS115450

3. ADP:D-fructose-6-phosphate 1-phosphotransferase
   ADP + D-Fructose 6-phosphate <-> AMP + D-Fructose 1,6-bisphosphate + proton  (cytosol)
   Genes: WP_000065863.1 or SAG0068_RS119725

4. ITP:D-fructose-6-phosphate 1-phosphotransferase
   D-Fructose 6-phosphate + ITP(3-) <-> D-Fructose 1,6-bisphosphate + proton + IDP(3-)  (cytosol)
   Genes: SAG0068_RS117130

5. D-Fructose-6-phosphate D-erythrose-4-phosphate-lyase, EC 4.1.2.22
   D-Fructose 6-phosphate + hydrogenphosphate -> Acetyl phosphate + D-Erythrose 4-phosphate + Water  (cytosol)
   Genes: SAG0068_RS117265

6. Mannose-6-Phosphate Isomerase, EC 5.3.1.8
   D-Mannose 6-phosphate <-> D-Fructose 6-phosphate  (cytosol)
   Genes: SAG0068_RS111960 or SAG0068_RS112130 or WP_001294263.1

7. UTP:D-Fructose-6-Phosphate 1-Phosphotransferase
   D-Fructose 6-phosphate + UTP -> D-Fructose 1,6-bisphosphate + proton + UDP  (cytosol)
   Genes: SAG0068_RS117130

8. Fucokinase, EC 2.7.1.52
   ATP + L-fucose -> ADP + L-Fucose 1-phosphate + proton  (cytosol)
   Genes: SAG0068_RS115520 or WP_000640758.1

9. Rhamnulose-1-phosphate aldolase, EC 4.1.2.19
   L-Rhamnulose 1-phosphate <-> Dihydroxyacetone phosphate + (S)-lactaldehyde  (cytosol)
   Genes: SAG0068_RS117265

10. D-Fructose 1-Phosphate D-Glyceraldehyde-3-Phosphate-Lyase, EC 4.1.2.13
   D-Fructose 1-phosphate <-> Dihydroxyacetone phosphate + D-Glyceraldehyde  (cytosol)
   Genes: SAG0068_RS119685

11. Triokinase, EC 2.7.1.28
   ATP + D-Glyceraldehyde -> ADP + Glyceraldehyde 3-phosphate + proton  (cytosol)
   Genes: SAG0068_RS0111360 or SAG0068_RS113690 or WP_000869908.1 or SAG0068_RS114490

12. salicylaldehyde:NAD+ oxidoreductase
   Water + Nicotinamide adenine dinucleotide + Salicylaldehyde <-> 2 proton + Nicotinamide adenine dinucleotide - reduced + Salicylic acid, o-Hydroxybenzoic acid  (cytosol)
   Genes: SAG0068_RS113590 or WP_000542448.1

13. xylose isomerase, EC 5.3.1.5
   D-glucose <-> D-Fructose  (cytosol)
   Genes: SAG0068_RS115195 or QOR44_RS02235

14. Hexokinase (D-Fructose:ATP), EC 2.7.1.1, 2.7.1.4
   ATP + D-Fructose -> ADP + D-Fructose 6-phosphate + proton  (cytosol)
   Genes: scrK or SAG0068_RS111955

15. Ketohexokinase, EC 2.7.1.3
   ATP + D-Fructose -> ADP + D-Fructose 1-phosphate + proton  (cytosol)
   Genes: SAG0068_RS120595

16. UTP:D-Tagatose 6-phosphate 1-phosphotransferase
   D-Tagatose 6-phosphate + UTP <-> proton + D-Tagatose 1,6-biphosphate + UDP  (cytosol)
   Genes: SAG0068_RS117130

Subsystem: Fructose and mannose metabolism